Aliivibrio_salmonicida_A_NWS_MAG_00012_testmultiplegenomes (TheMEMOLab/SalmonMicrobialGenomeAtlas_SMGA): Pyrimidine catabolism
Organism: Aliivibrio salmonicida
12 reactions and 10 genes.

- 2-Deoxy-5-hydroxymethylcytidine-5-diphosphate + ATP ⇌ 2-Deoxy-5-hydroxymethylcytidine-5-triphosphate + ADP in the cytosol. ATP:2-deoxy-5-hydroxymethylcytidine-5-diphosphate phosphotransferase, encoded by Aliivibrio_salmonicida_A_NWS_MAG_00012__testmultiplegenomes.RAST.CDS.747.
- cytosine + H2O + H+ → Ammonium + uracil in the cytosol. Cytosine Deaminase (EC 3.5.4.1), encoded by Aliivibrio_salmonicida_A_NWS_MAG_00012__testmultiplegenomes.RAST.CDS.2023.
- dCMP + H2O + H+ → dUMP + Ammonium in the cytosol. dCMP deaminase irreversible, encoded by Aliivibrio_salmonicida_A_NWS_MAG_00012__testmultiplegenomes.RAST.CDS.2549.
- dUMP + H2O → Deoxyuridine + phosphate in the cytosol. 5-Nucleotidase (dUMP) (EC 3.1.3.5, 3.1.3.89), encoded by Aliivibrio_salmonicida_A_NWS_MAG_00012__testmultiplegenomes.RAST.CDS.1031 or Aliivibrio_salmonicida_A_NWS_MAG_00012__testmultiplegenomes.RAST.CDS.1031 or (Aliivibrio_salmonicida_A_NWS_MAG_00012__testmultiplegenomes.RAST.CDS.1640 or Aliivibrio_salmonicida_A_NWS_MAG_00012__testmultiplegenomes.RAST.CDS.971 or Aliivibrio_salmonicida_A_NWS_MAG_00012__testmultiplegenomes.RAST.CDS.972) or (Aliivibrio_salmonicida_A_NWS_MAG_00012__testmultiplegenomes.RAST.CDS.1031 or Aliivibrio_salmonicida_A_NWS_MAG_00012__testmultiplegenomes.RAST.CDS.1354).
- 5-Methylcytosine + H2O + H+ → Ammonium + Thymine in the cytosol. 5-Methylcytosine aminohydrolase, encoded by Aliivibrio_salmonicida_A_NWS_MAG_00012__testmultiplegenomes.RAST.CDS.2023.
- phosphate + Thymidine ⇌ 2-Deoxy-D-ribose 1-phosphate + Thymine in the cytosol. Thymidine Phosphorylase (EC 2.4.2.2, 2.4.2.4), encoded by Aliivibrio_salmonicida_A_NWS_MAG_00012__testmultiplegenomes.RAST.CDS.1564.
- H2O + UMP → phosphate + Uridine in the cytosol. 5-Nucleotidase (UMP) (EC 3.1.3.5), encoded by (Aliivibrio_salmonicida_A_NWS_MAG_00012__testmultiplegenomes.RAST.CDS.1354 or Aliivibrio_salmonicida_A_NWS_MAG_00012__testmultiplegenomes.RAST.CDS.1031) or (Aliivibrio_salmonicida_A_NWS_MAG_00012__testmultiplegenomes.RAST.CDS.971 or Aliivibrio_salmonicida_A_NWS_MAG_00012__testmultiplegenomes.RAST.CDS.972 or Aliivibrio_salmonicida_A_NWS_MAG_00012__testmultiplegenomes.RAST.CDS.1640) or Aliivibrio_salmonicida_A_NWS_MAG_00012__testmultiplegenomes.RAST.CDS.1031.
- dCMP + H2O → Deoxycytidine + phosphate in the cytosol. 5-Nucleotidase (dCMP) (EC 3.1.3.5, 3.1.3.89), encoded by Aliivibrio_salmonicida_A_NWS_MAG_00012__testmultiplegenomes.RAST.CDS.1031 or (Aliivibrio_salmonicida_A_NWS_MAG_00012__testmultiplegenomes.RAST.CDS.971 or Aliivibrio_salmonicida_A_NWS_MAG_00012__testmultiplegenomes.RAST.CDS.972 or Aliivibrio_salmonicida_A_NWS_MAG_00012__testmultiplegenomes.RAST.CDS.1640) or (Aliivibrio_salmonicida_A_NWS_MAG_00012__testmultiplegenomes.RAST.CDS.1354 or Aliivibrio_salmonicida_A_NWS_MAG_00012__testmultiplegenomes.RAST.CDS.1031).
- Deoxycytidine + H2O + H+ → Deoxyuridine + Ammonium in the cytosol. Deoxycytidine Deaminase (EC 3.5.4.5), encoded by Aliivibrio_salmonicida_A_NWS_MAG_00012__testmultiplegenomes.RAST.CDS.1084.
- CMP + H2O → Cytidine + phosphate in the cytosol. 5-Nucleotidase (CMP) (EC 3.1.3.5, 3.1.3.91), encoded by (Aliivibrio_salmonicida_A_NWS_MAG_00012__testmultiplegenomes.RAST.CDS.1031 or Aliivibrio_salmonicida_A_NWS_MAG_00012__testmultiplegenomes.RAST.CDS.1354) or (Aliivibrio_salmonicida_A_NWS_MAG_00012__testmultiplegenomes.RAST.CDS.972 or Aliivibrio_salmonicida_A_NWS_MAG_00012__testmultiplegenomes.RAST.CDS.971 or Aliivibrio_salmonicida_A_NWS_MAG_00012__testmultiplegenomes.RAST.CDS.1640) or Aliivibrio_salmonicida_A_NWS_MAG_00012__testmultiplegenomes.RAST.CDS.1031.
- Cytidine + H2O + H+ → Ammonium + Uridine in the cytosol. Cytidine Deaminase (EC 3.5.4.5), encoded by Aliivibrio_salmonicida_A_NWS_MAG_00012__testmultiplegenomes.RAST.CDS.1084.
- dTMP + H2O → phosphate + Thymidine in the cytosol. 5-Nucleotidase (dTMP) (EC 3.1.3.35, 3.1.3.5, 3.1.3.89), encoded by (Aliivibrio_salmonicida_A_NWS_MAG_00012__testmultiplegenomes.RAST.CDS.1031 or Aliivibrio_salmonicida_A_NWS_MAG_00012__testmultiplegenomes.RAST.CDS.1354) or (Aliivibrio_salmonicida_A_NWS_MAG_00012__testmultiplegenomes.RAST.CDS.971 or Aliivibrio_salmonicida_A_NWS_MAG_00012__testmultiplegenomes.RAST.CDS.972 or Aliivibrio_salmonicida_A_NWS_MAG_00012__testmultiplegenomes.RAST.CDS.1640) or Aliivibrio_salmonicida_A_NWS_MAG_00012__testmultiplegenomes.RAST.CDS.1031.